seed.pwy147 in an organism or community that the file does not name
Subsystem of Methanothermobacter_A_sp_ (MetabioinfomicsLab/Sanguineti_2025_code), a genome-scale metabolic model of an organism or community that the file does not name. It holds 3 reactions and 1 gene.

reaction | equation | compartment | EC | gene rule | PMID
rxn00187_c0: L-Glutamate:ammonia ligase (ADP-forming) | ATP + NH3 + L-Glutamate → H+ + ADP + Phosphate + L-Glutamine | cytosol | 6.3.1.2 | mca_mca_bin_63425_contig_164218_1091_2416 | -
rxn31278_c0: glutamine synthetase, putative | ATP + NH3 + Undecaprenyl-diphospho-N-acetylmuramoyl-(N-acetylglucosamine)-L-alanyl-D-glutamyl-L-lysyl-D-alanyl-D-alanine → H+ + ADP + Phosphate + Undecaprenyl-diphospho-N-acetylmuramoyl-(N-acetylglucosamine)-L-alanyl-D-glutaminyl-L-lysyl-D-alanyl-D-alanine | cytosol | 6.3.1.2 | mca_mca_bin_63425_contig_164218_1091_2416 | -
rxn31279_c0: glutamine synthetase, putative | ATP + NH3 + Undecaprenyl-diphospho-N-acetylmuramoyl--N-acetylglucosamine-L-ala-D-glu-meso-2-6-diaminopimeloyl-D-ala-D-ala → H+ + ADP + Phosphate + Undecaprenyl-diphospho-N-acetylmuramoyl-(N-acetylglucosamine)-L-alanyl-D-glutaminyl-meso-2,6-diaminopimeloyl-D-alanyl-D-alanine | cytosol | 6.3.1.2 | mca_mca_bin_63425_contig_164218_1091_2416 | -